Phenylalanine metabolism - Lactococcus lactis AI06
KEGG pathway llj00360
Organism: Lactococcus lactis AI06 (Prokaryotes > Bacteria > Bacilli > Lactococcus)
Projected from a reference pathway through KEGG orthologs, so not all of it need apply to this organism.
Class: Metabolism > Amino acid metabolism

Reactions
Phenylpyruvate <=> L-Phenylalanine. L-Phenylalanine + 2-Oxoglutarate <=> Phenylpyruvate + L-Glutamate (R00694, EC 2.6.1.9). Catalysed by histidinol-phosphate aminotransferase: hisC (LG36_1194).
2-Phenylacetamide => Phenylacetic acid. 2-Phenylacetamide + H2O <=> Phenylacetic acid + Ammonia (R02540, EC 3.5.1.4). Catalysed by amidase: ybgE (LG36_0144).
